One subsystem of Results_IEM_Recon3DStar (opencobra/COBRA.papers), a genome-scale metabolic model of Homo sapiens: 673 reactions and 88 genes (part 3 of 6).

- H2O + Nicotinamide adenine dinucleotide + Coenzyme A + Flavin adenine dinucleotide oxidized + 5-Octenoyl Coenzyme A → H+ + Nicotinamide adenine dinucleotide - reduced + Acetyl-CoA + Flavin adenine dinucleotide reduced + 3-Hexenoyl Coenzyme A in the mitochondrion. Fatty Acid Beta Oxidation (C8:1->C6:1), Mitochondrial, encoded by ACADM and ECHS1 and HADH and ACAA2. deficiency of 3-methylcrotonylcoa carboxylase.clinica chimica acta 240 (1995) 35-51
- 3-Hexenoyl Coenzyme A → Trans-Hex-2-enoyl-CoA in the mitochondrion. Isomerization (C6:1), Mitochondrial, encoded by ECI1. PMID 12651823, 18192268. due to deficiency of malonyl coA decarboxylase enzyme,malonyl coA cannot be converted back
- H2O + Nicotinamide adenine dinucleotide + Coenzyme A + Trans-Hex-2-enoyl-CoA → H+ + Nicotinamide adenine dinucleotide - reduced + Acetyl-CoA + Butanoyl-CoA in the mitochondrion. Fatty Acid Beta Oxidation (C6:1->C4:0), Mitochondrial, encoded by ECHS1 and HADH and ACAA2. PMID 20626744. one cycle of peroxisomal beta oxidation
- 6 H2O + 6 Nicotinamide adenine dinucleotide + 6 Coenzyme A + 6 Flavin adenine dinucleotide oxidized + Pentadecanoyl Coenzyme A → 6 H+ + 6 Nicotinamide adenine dinucleotide - reduced + 6 Acetyl-CoA + Propanoyl-CoA + 6 Flavin adenine dinucleotide reduced in the mitochondrion. Beta Oxidation of Long Chain Fatty Acid (Odd Chain), encoded by ACADS or ACADM.
- H2O + Nicotinamide adenine dinucleotide + Coenzyme A + Flavin adenine dinucleotide oxidized + Pentadecanoyl Coenzyme A → H+ + Nicotinamide adenine dinucleotide - reduced + Acetyl-CoA + Flavin adenine dinucleotide reduced + Tridecanoyl Coenzyme A in the mitochondrion. Fatty Acid Beta Oxidation (C15->C13), Mitochondrial, encoded by ACADVL and HADHA and HADHB. PMID 21281499.
- H2O + Nicotinamide adenine dinucleotide + Coenzyme A + Flavin adenine dinucleotide oxidized + Tridecanoyl Coenzyme A → H+ + Nicotinamide adenine dinucleotide - reduced + Acetyl-CoA + Flavin adenine dinucleotide reduced + Undecanoyl Coenzyme A in the mitochondrion. Fatty Acid Beta Oxidation (C13->C11), Mitochondrial, encoded by ACADVL and HADHA and HADHB. PMID 2303409, 10419495. delta-3-cis-delta2-trans isomerase
- H2O + Nicotinamide adenine dinucleotide + Coenzyme A + Flavin adenine dinucleotide oxidized + Undecanoyl Coenzyme A → H+ + Nicotinamide adenine dinucleotide - reduced + Acetyl-CoA + Flavin adenine dinucleotide reduced + Nonanoyl Coenzyme A in the mitochondrion. Fatty Acid Beta Oxidation (C11->C9), Mitochondrial, encoded by ACADM and ECHS1 and HADH and ACAA2. cis-delta3->trans-delta2 isomerase
- H2O + Nicotinamide adenine dinucleotide + Coenzyme A + Flavin adenine dinucleotide oxidized + Nonanoyl Coenzyme A → H+ + Nicotinamide adenine dinucleotide - reduced + Acetyl-CoA + Flavin adenine dinucleotide reduced + Heptanoyl Coenzyme A in the mitochondrion. Fatty Acid Beta Oxidation (C9->C7), Mitochondrial, encoded by ACADM and ECHS1 and HADH and ACAA2. PMID 20195903, 20490924. to acetyl coA and accumulates and then combines with free carnitine and ultimately excreated in urine
- H2O + Nicotinamide adenine dinucleotide + Coenzyme A + Flavin adenine dinucleotide oxidized + Heptanoyl Coenzyme A → H+ + Nicotinamide adenine dinucleotide - reduced + Acetyl-CoA + Flavin adenine dinucleotide reduced + Pentanoyl Coenzyme A in the mitochondrion. Fatty Acid Beta Oxidation (C7->C5), Mitochondrial, encoded by ACADM and ECHS1 and HADH and ACAA2. alpha keto acid decarboxylase catalyzes leucine degradation, due to the absence of the next enzyme i.e acyl coA dehydrogenase isovaleryl coA accumulates and combines with free carnitine forming C5OH fattyl acyl carnitine.HMDB00754
- H2O + Nicotinamide adenine dinucleotide + Coenzyme A + Flavin adenine dinucleotide oxidized + Pentanoyl Coenzyme A → H+ + Nicotinamide adenine dinucleotide - reduced + Acetyl-CoA + Propanoyl-CoA + Flavin adenine dinucleotide reduced in the mitochondrion. Fatty Acid Beta Oxidation (C5->C3), Mitochondrial, encoded by ACADS and ECHS1 and HADH and ACAA2. PMID 7818482. 2,4-dienoyl coA reductase
- 5 H2O + 2 O2 + 5 Nicotinamide adenine dinucleotide + 5 Coenzyme A + Gamma-linolenoyl-CoA → 5 H+ + 5 Nicotinamide adenine dinucleotide - reduced + 5 Acetyl-CoA + 2 Hydrogen peroxide + Octanoyl-CoA (n-C8:0CoA) in the mitochondrion. Beta Oxidation of Fatty Acid (EC 4.2.1.74), encoded by ACADM or ACADS. PMID 2565344. _5 rounds of beta ox, 1 loss of degree of unsat -> 4 fad oxidized c18:1 -> c8:0 4 step FAO lumped for 2 rounds  also includes EC 1.1.1.35, 1.1.1.211, 1.3.3.6, 4.2.1.17, 4.2.1.74 NJ
- H2O + Nicotinamide adenine dinucleotide + Coenzyme A + Flavin adenine dinucleotide oxidized + Gamma-linolenoyl-CoA → H+ + Nicotinamide adenine dinucleotide - reduced + Acetyl-CoA + Flavin adenine dinucleotide reduced + 4,7,10-Hexadecatrienoyl Coenzyme A in the mitochondrion. Fatty Acid Beta Oxidation (C18:3->C16:3), Mitochondrial, encoded by ACADVL and HADHA and HADHB. PMID 9510849. beta oxidation
- Flavin adenine dinucleotide oxidized + 4,7,10-Hexadecatrienoyl Coenzyme A → Flavin adenine dinucleotide reduced + 2,4,7,10-Hexadecatetraenoyl Coenzyme A in the mitochondrion. Fatty Acid Beta Oxidation (C16:3->C16:4), Mitochondrial, encoded by ACADVL. PMID 11356164, 8144536.
- H+ + Nicotinamide adenine dinucleotide phosphate - reduced + 2,4,7,10-Hexadecatetraenoyl Coenzyme A → Nicotinamide adenine dinucleotide phosphate + 3,7,10-Hexadecatrienoyl Coenzyme A in the mitochondrion. Fatty Acid Beta Oxidation (C16:4->C16:3), Mitochondrial, encoded by DECR1. PMID 18536048, 17458872. peroxisomal acyl coA oxidase reaction.
- 3,7,10-Hexadecatrienoyl Coenzyme A → 2,7,10-Hexadecatrienoyl Coenzyme A in the mitochondrion. Isomerization (C16:3), Mitochondrial, encoded by ECI1. PMID 10709653, 11296696, 11330072, 16766224. delta3-cis->delta 2-trans isomerase
- H2O + Nicotinamide adenine dinucleotide + Coenzyme A + 2,7,10-Hexadecatrienoyl Coenzyme A → H+ + Nicotinamide adenine dinucleotide - reduced + Acetyl-CoA + 5,8-Tetradecadienoyl Coenzyme A in the mitochondrion. Fatty Acid Beta Oxidation (C16:3->C14:2), Mitochondrial, encoded by HADHA and HADHB. PMID 20195903, 20490924. mitochondrial beta oxidation
- H2O + Nicotinamide adenine dinucleotide + Coenzyme A + Flavin adenine dinucleotide oxidized + 5,8-Tetradecadienoyl Coenzyme A → H+ + Nicotinamide adenine dinucleotide - reduced + Acetyl-CoA + Flavin adenine dinucleotide reduced + 3,6-Dodecadienoyl Coenzyme A in the mitochondrion. Fatty Acid Beta Oxidation (C14:2->C12:2), Mitochondrial, encoded by ACADVL and HADHA and HADHB. PMID 15060085, 9827430.
- 3,6-Dodecadienoyl Coenzyme A → 2,6-Dodecadienoyl Coenzyme A in the mitochondrion. Isomerization (C12:2), Mitochondrial, encoded by ECI1. PMID 20195903, 20490924. mitochondrial beta oxidation.
- H2O + Nicotinamide adenine dinucleotide + Coenzyme A + 2,6-Dodecadienoyl Coenzyme A → H+ + Nicotinamide adenine dinucleotide - reduced + Acetyl-CoA + 4-Decenoyl Coenzyme A in the mitochondrion. Fatty Acid Beta Oxidation (C12:2->C10:1), Mitochondrial, encoded by ECHS1 and HADH and ACAA2. PMID 1730577, 1912723, 7318031.
- 5 H2O + 5 Nicotinamide adenine dinucleotide + 5 Coenzyme A + 2 Flavin adenine dinucleotide oxidized + Alpha-Linolenoyl-CoA → 5 H+ + 5 Nicotinamide adenine dinucleotide - reduced + 5 Acetyl-CoA + 2 Flavin adenine dinucleotide reduced + Octanoyl-CoA (n-C8:0CoA) in the mitochondrion. Beta Oxidation of Fatty Acid (EC 4.2.1.74), encoded by ACADM or ACADS. PMID 9819701. _5 rounds of beta ox, 1 loss of degree of unsat -> 4 fad oxidized c18:1 -> c8:0 4 step FAO lumped for 2 rounds  also includes EC 1.1.1.35, 1.1.1.211, 1.3.3.6, 4.2.1.17, 4.2.1.74 NJ
- H2O + Nicotinamide adenine dinucleotide + Coenzyme A + Flavin adenine dinucleotide oxidized + Alpha-Linolenoyl-CoA → H+ + Nicotinamide adenine dinucleotide - reduced + Acetyl-CoA + Flavin adenine dinucleotide reduced + 7,10,13-Hexadecatrienoyl Coenzyme A in the mitochondrion. Fatty Acid Beta Oxidation (C18:3->C16:3), Mitochondrial, encoded by ACADVL and HADHA and HADHB. PMID 15060085, 9827430. to acetyl coA and accumulates and then combines with free carnitine and ultimately excreated in urine
- H2O + Nicotinamide adenine dinucleotide + Coenzyme A + Flavin adenine dinucleotide oxidized + 7,10,13-Hexadecatrienoyl Coenzyme A → H+ + Nicotinamide adenine dinucleotide - reduced + Acetyl-CoA + Flavin adenine dinucleotide reduced + 5,8,11-Tetradecatrienoyl Coenzyme A in the mitochondrion. Fatty Acid Beta Oxidation (C16:3->C14:3), Mitochondrial, encoded by ACADVL and HADHA and HADHB. mitochondrial beta oxidation of odd chain fatty acids.
- H2O + 7,10,13-Hexadecatrienoyl Coenzyme A → H+ + Coenzyme A + (Z,Z,Z)-7,10,13-Hexadecatrienoic Acid in the mitochondrion. Hydrolysis of 7, 10, 13-Hexadecatrienoylcoa to 7, 10, 13-Hexadecatrienoic Acid (EC 3.1.1.34, 3.1.1.23), encoded by ACOT2 or ACOT7 or ACOT8 or ACOT13. PMID 25901891. Systematic prediction of health-relevant human-microbial co-metabolism through a computational framework
- 8 H2O + 8 Nicotinamide adenine dinucleotide + 8 Coenzyme A + 5 Flavin adenine dinucleotide oxidized + Alpha-Linolenoyl-CoA → 8 H+ + 8 Nicotinamide adenine dinucleotide - reduced + 9 Acetyl-CoA + 5 Flavin adenine dinucleotide reduced in the mitochondrion. Enoyl Coenzyme A Hydratase (EC 2.3.1.13), encoded by ACAA1 or HSD17B10 or ACADVL or HADHA or ACADL or ACADM or ECHS1 or HADHB or HADH or ACAA2 or ACAD9. PMID 500826, 8283379, 22133302, 8725270. Adipic acid and hexanoylglycine, on the other hand, are both known to be formed from hexanoic acid, the former by c-oxidation (19) and the latter by conjugation with glycine (4) (Fig. 2). Thus, the three major abnormal metabolites in this patient appear to have been derived from butyric and hexanoic acids, indicating that the patient had a block in beta- oxidation of fatty acids at the stages of butyryl-CoA and hexanoyl-CoA.
- 5 H2O + 5 Nicotinamide adenine dinucleotide + 5 Coenzyme A + 3 Flavin adenine dinucleotide oxidized + Linoleic coenzyme A → 5 H+ + 5 Nicotinamide adenine dinucleotide - reduced + 5 Acetyl-CoA + 3 Flavin adenine dinucleotide reduced + Octanoyl-CoA (n-C8:0CoA) in the mitochondrion. Beta Oxidation of Fatty Acid (EC 2.3.1.16), encoded by ACADM or ACADS. - in peroxisome, no fad, 1ste set of beta-ox is by acyl-coa oxidase (passes electrons directly to o2 -> h2o2) NJ
- Flavin adenine dinucleotide oxidized + Linoleic coenzyme A ⇌ Flavin adenine dinucleotide reduced + Trans,Cis,Cis-2,9,12-Octadecatrienoyl Coenzyme A in the mitochondrion. RE1516M (EC 1.14.17.1), encoded by ACADL or ACOX1. PMID 3443096, 7759508, 9763470.
- H2O + Trans,Cis,Cis-2,9,12-Octadecatrienoyl Coenzyme A ⇌ (3S)-3-hydroxylinoleoyl-CoA in the mitochondrion. Enoyl Coenzyme A Hydratase (EC 1.3.99.13), encoded by ECHS1 or HADHA or EHHADH or HADHB. PMID 10407780, 11356167, 8973539. IT - fixed proton
- Nicotinamide adenine dinucleotide + (3S)-3-hydroxylinoleoyl-CoA → H+ + Nicotinamide adenine dinucleotide - reduced + 3-oxolinoleoyl-CoA; 3-oxo-(9Z,12Z)-9,12-Octadecadienoyl CoA in the mitochondrion. 3-Hydroxyacyl Coenzyme A Dehydrogenase, encoded by HADHA or HSD17B4 or EHHADH or HADH or HSD17B10 or HADHB. PMID 10049700, 10574970, 11389679, 11557028, 11564694, 12824232, 12930836, 14574404, 16288981, 911815.
- H2O + Nicotinamide adenine dinucleotide + Coenzyme A + Flavin adenine dinucleotide oxidized + Linoleic coenzyme A → H+ + Nicotinamide adenine dinucleotide - reduced + Acetyl-CoA + Flavin adenine dinucleotide reduced + 7,10-Hexadecadienoyl Coenzyme A in the mitochondrion. Fatty Acid Beta Oxidation (C18:2->C16:2), Mitochondrial, encoded by ACADVL and HADHA and HADHB. PMID 20195903, 20490924. mitochondrial beta oxidation
- H2O + Nicotinamide adenine dinucleotide + Coenzyme A + Flavin adenine dinucleotide oxidized + 7,10-Hexadecadienoyl Coenzyme A → H+ + Nicotinamide adenine dinucleotide - reduced + Acetyl-CoA + Flavin adenine dinucleotide reduced + 5,8-Tetradecadienoyl Coenzyme A in the mitochondrion. Fatty Acid Beta Oxidation (C16:2->C14:2), Mitochondrial, encoded by ACADVL and HADHA and HADHB. PMID 15060085, 9827430, 12651823. as a C3DC.HMDB02095,PMID: 12651823
- H2O + Flavin adenine dinucleotide oxidized + Linoleic coenzyme A → Flavin adenine dinucleotide reduced + 3-Hydroxyoctadecadienoyl Coenzyme A in the mitochondrion. Fatty Acid Beta Oxidation (C18:2->C18:2Oh), Mitochondrial, encoded by ACADVL and HADHA. PMID 11411544, 7876265. sequential beta oxidation of palmitoyl coA upto the stage of either hexanoyl coA or butanoyl coA.
- 3-Hydroxyoctadecadienoyl Coenzyme A [mitochondrion] ⇌ 3-Hydroxyoctadecadienoyl Coenzyme A [cytosol]. Transport of 3-Hydroxyoctadecadienoyl Coenzyme A from Mitochondria into Cytosol, encoded by DBI. PMID 20583174. abnormal increased pattern in LCHAD.
- 5 H2O + 5 Nicotinamide adenine dinucleotide + 5 Coenzyme A + 3 Flavin adenine dinucleotide oxidized + Linoelaidyl coenzyme A → 5 H+ + 5 Nicotinamide adenine dinucleotide - reduced + 5 Acetyl-CoA + 3 Flavin adenine dinucleotide reduced + Octanoyl-CoA (n-C8:0CoA) in the mitochondrion. Beta Oxidation of Fatty Acid (EC 4.2.1.74), encoded by ACADM or ACADS. _5 rounds of beta ox, 1 loss of degree of unsat -> 4 fad oxidized c18:1 -> c8:0 4 step FAO lumped for 2 rounds  also includes EC 1.1.1.35, 1.1.1.211, 1.3.3.6, 4.2.1.17, 4.2.1.74 NJ
- H2O + Nicotinamide adenine dinucleotide + Coenzyme A + Flavin adenine dinucleotide oxidized + Linoelaidyl coenzyme A → H+ + Nicotinamide adenine dinucleotide - reduced + Acetyl-CoA + Flavin adenine dinucleotide reduced + Trans7,10-Hexadecadienoyl Coenzyme A in the mitochondrion. Fatty Acid Beta Oxidation Trans (C18:2->C16:2), Mitochondrial, encoded by ACADVL and HADHA and HADHB. PMID 15060085. undergoes series of beta oxidation cycles to generate C8DC,C6DC,C4DC and acetate. The extra one proton was obtained in the product, from the aldehyde form of the omega-hydroxy palmitic acid (i.e. An intermediate not shown in this reaction). This was done in-order to balance the reaction and also to obtain the dicarboxylic form of the palmitic acid.
- H2O + Flavin adenine dinucleotide oxidized + Trans7,10-Hexadecadienoyl Coenzyme A → Flavin adenine dinucleotide reduced + 3-Hydroxy Trans7,10-Hexadecadienoyl Coenzyme A in the mitochondrion. Fatty Acid Beta Oxidation (C16:2->C16:2Oh), Mitochondrial, encoded by ACADVL and HADHA. PMID 11591435, 10198260.
- 3-Hydroxy Trans7,10-Hexadecadienoyl Coenzyme A [mitochondrion] ⇌ 3-Hydroxy Trans7,10-Hexadecadienoyl Coenzyme A [cytosol]. Transport of 3-Hydroxy Trans7, 10-Hexadecadienoylcoa from Mitochondria into Cytosol, encoded by DBI. PMID 19137688, 15653102, 12403251.
- H2O + Nicotinamide adenine dinucleotide + Coenzyme A + Flavin adenine dinucleotide oxidized + Trans7,10-Hexadecadienoyl Coenzyme A → H+ + Nicotinamide adenine dinucleotide - reduced + Acetyl-CoA + Flavin adenine dinucleotide reduced + Trans5,8Tetradecadienoyl Coenzyme A in the mitochondrion. Fatty Acid Beta Oxidation Trans (C16:2->C14:2), Mitochondrial, encoded by ACADVL and HADHA and HADHB. beta oxidation
- H2O + Flavin adenine dinucleotide oxidized + Trans5,8Tetradecadienoyl Coenzyme A → Flavin adenine dinucleotide reduced + 3-Hydroxy Trans5,8Tetradecadienoyl Coenzyme A in the mitochondrion. Fatty Acid Beta Oxidation (C14:2->C14:2Oh), Mitochondrial, encoded by ACADVL and HADHA. elevated in urine in C-12 dicarboxylic aciduria
- 3-Hydroxy Trans5,8Tetradecadienoyl Coenzyme A [mitochondrion] ⇌ 3-Hydroxy Trans5,8Tetradecadienoyl Coenzyme A [cytosol]. Transport of 3-Hydroxytetradeca Dienoyl Coenzyme A from Mitochondria into Cytosol, encoded by DBI. PMID 15007068, 18538142. human peroxisomal thioesterases are ACOT-4 and ACOT-8. ACOT 4 is specific for C4DC and C5DC, where as ACOT-8 catalyzes wide range of substrates. One proton added to the product for balancing
- H2O + Nicotinamide adenine dinucleotide + Coenzyme A + Flavin adenine dinucleotide oxidized + Trans5,8Tetradecadienoyl Coenzyme A → H+ + Nicotinamide adenine dinucleotide - reduced + Acetyl-CoA + Flavin adenine dinucleotide reduced + Trans3,6Dodecadienoyl Coenzyme A in the mitochondrion. Fatty Acid Beta Oxidation Trans (C14:2->C12:2), Mitochondrial, encoded by ACADVL and HADHA and HADHB. mitochondrial beta oxidation of odd chain fatty acids.
- Trans3,6Dodecadienoyl Coenzyme A → Trans2,6Dodecadienoyl Coenzyme A in the mitochondrion. Isomerization Trans (C12:2), Mitochondrial, encoded by ECI1. PMID 15060085, 9827430.
- H2O + Nicotinamide adenine dinucleotide + Coenzyme A + Trans2,6Dodecadienoyl Coenzyme A → H+ + Nicotinamide adenine dinucleotide - reduced + Acetyl-CoA + Trans4Decenoyl Coenzyme A in the mitochondrion. Fatty Acid Beta Oxidation Trans (C12:2->C10:1), Mitochondrial, encoded by ECHS1 and HADH and ACAA2. PMID 11411544. "the dehydrogenase action can also be catalyzed by ACAD9 gene(Biochemical and Biophysical Research Communications,Volume 297, Issue 4, 4 October 2002, Pages 1033-1042)."
- Flavin adenine dinucleotide oxidized + Trans4Decenoyl Coenzyme A → Flavin adenine dinucleotide reduced + Cis2Trans4Decadienoyl Coenzyme A in the mitochondrion. Fatty Acid Beta Oxidation Trans (C10:1->C10:2), Mitochondrial, encoded by ACADM. PMID 20558530. peroxisomal beta oxidation reaction.
- H+ + Nicotinamide adenine dinucleotide phosphate - reduced + Cis2Trans4Decadienoyl Coenzyme A → Nicotinamide adenine dinucleotide phosphate + 3-Decenoyl Coenzyme A in the mitochondrion. Fatty Acid Beta Oxidation Trans (C10:2->C10:1), Mitochondrial, encoded by DECR1. PMID 20195903, 20490924.
- H2O + Trans7,10-Hexadecadienoyl Coenzyme A → H+ + Coenzyme A + 7Z,10Z-Hexadecadienoic Acid in the mitochondrion. Hydrolysis of Trans7, 10-Hexadecadienoylcoa to 7Z, 10Z-Hexadecadienoic Acid (EC 3.1.1.34, 3.1.1.23), encoded by ACOT2 or ACOT7 or ACOT8 or ACOT13. PMID 25901891. Systematic prediction of health-relevant human-microbial co-metabolism through a computational framework
- 7 H2O + 7 Nicotinamide adenine dinucleotide + 7 Coenzyme A + 7 Flavin adenine dinucleotide oxidized + Heptadecanoyl coa → 7 H+ + 7 Nicotinamide adenine dinucleotide - reduced + 7 Acetyl-CoA + Propanoyl-CoA + 7 Flavin adenine dinucleotide reduced in the mitochondrion. Beta Oxidation of Long Chain Fatty Acid (Odd Chain) (EC 4.2.1.74), encoded by ACADM. PMID 11138005, 15189125. _4 rounds of beta ox c16:0 -> c8:0, 4 step FAO lumped for 2 rounds  also includes EC 1.1.1.35, 1.1.1.211, 1.3.3.6, 4.2.1.17, 4.2.1.74 NJ
- H2O + Nicotinamide adenine dinucleotide + Coenzyme A + Flavin adenine dinucleotide oxidized + Heptadecanoyl coa → H+ + Nicotinamide adenine dinucleotide - reduced + Acetyl-CoA + Flavin adenine dinucleotide reduced + Pentadecanoyl Coenzyme A in the mitochondrion. Fatty Acid Beta Oxidation (C17->C15), Mitochondrial, encoded by ACADVL and HADHA and HADHB. PMID 7818482. 2,4-dienoyl coA reductase
- Flavin adenine dinucleotide oxidized + Heptadecanoyl coa → Flavin adenine dinucleotide reduced + Trans-Delta-2-Heptadecanoyl Coenzyme A in the mitochondrion. Dehydrogenation of Heptadecanoyl Coa, encoded by ACADL. PMID 21749716. taken from RBC model
- H2O + Trans-Delta-2-Heptadecanoyl Coenzyme A → H+ + Coenzyme A + Trans-Delta-2-Heptadecanoic Acid in the mitochondrion. Hydrolysis of Heptadecenoyl Coa (EC 3.1.1.34), encoded by ACOT2 or ACOT7 or ACOT8 or ACOT13.
- 5 H2O + 5 Nicotinamide adenine dinucleotide + 5 Coenzyme A + 4 Flavin adenine dinucleotide oxidized + Trans-Octadec-2-enoyl-CoA → 5 H+ + 5 Nicotinamide adenine dinucleotide - reduced + 5 Acetyl-CoA + 4 Flavin adenine dinucleotide reduced + Octanoyl-CoA (n-C8:0CoA) in the mitochondrion. Beta Oxidation Fatty Acid (EC 4.2.1.74), encoded by ACADS or ACADM. PMID 11996015, 7679927, 8274222. _4 rounds of beta ox, 1 loss of degree of unsat -> only 3 fad oxidized c16:1 -> c8:0 4 step FAO lumped for 2 rounds  also includes EC 1.1.1.35, 1.1.1.211, 1.3.3.6, 4.2.1.17, 4.2.1.74 NJ
- H2O + Trans-Octadec-2-enoyl-CoA → 3-hydroxyoctadecanoyl-CoA(4-) in the mitochondrion. Enoyl Coenzyme A Hydratase, encoded by HADHA or ECHS1. PMID 16288991, 24714172, 1939466, 15772097. Aromatic l-aminoacid decarboxylase (AADC) deficiency is a neurotransmitter defect leading to a combined deficiency of catecholamines and serotonin. Patients are usually detected in infancy due to developmental delay, hypotonia, and extrapyramidal movements. Diagnosis is based on an abnormal neurotransmitter metabolite profile in CSF and reduced AADC activity in plasma. An elevation of vanillactic acid (VLA) has been described as the only abnormality detected in organic acid analysis (OA) of urine. We report a patient who presented in the neonatal period with lethargy, hypotonia, metabolic acid
- Nicotinamide adenine dinucleotide + 3-hydroxyoctadecanoyl-CoA(4-) → H+ + Nicotinamide adenine dinucleotide - reduced + 3-Oxooctadecanoyl-CoA in the mitochondrion. 3-Hydroxyacyl Coenzyme A Dehydrogenase, encoded by HSD17B10 or HADHA or HADH. PMID 8799296, 2094705. Three new metabolites of medium-chain fatty acid oxidation, 3-, 6- and 7-hydroxyoctanoyl beta-D-glucuronide, were identified in the urine of six infants who were fed a diet enriched in medium-chain triglycerides (MCT). Glucuronides were extracted from the urine by organic solvent extraction with ethyl acetate and by solid-phase extraction on Sep-Pak C18 cartridges. The compounds of interest were also purified from the organic solvent extract by preparative one-dimensional thin-layer chromatography. Cleavage of the glucuronides was achieved by either alkaline hydrolysis or enzymatic hydrolysis 
- Coenzyme A + 3-Oxooctadecanoyl-CoA → Acetyl-CoA + Palmitoyl-CoA (n-C16:0CoA) in the mitochondrion. Acetyl Coenzyme A C-Acyltransferase, encoded by HADHA or HADHB or ACAA2. PMID 8799296, 2094705. no evidence found for such reaction, but detected in urine (HMDB00486)
- 7 H2O + 7 Nicotinamide adenine dinucleotide + 7 Coenzyme A + 7 Flavin adenine dinucleotide oxidized + Palmitoyl-CoA (n-C16:0CoA) → 7 H+ + 7 Nicotinamide adenine dinucleotide - reduced + 8 Acetyl-CoA + 7 Flavin adenine dinucleotide reduced in the mitochondrion. Beta Oxidation of Long Chain Fatty Acid, encoded by ACADM or ACADS.
- 4 H2O + 4 Nicotinamide adenine dinucleotide + 4 Coenzyme A + 4 Flavin adenine dinucleotide oxidized + Palmitoyl-CoA (n-C16:0CoA) → 4 H+ + 4 Nicotinamide adenine dinucleotide - reduced + 4 Acetyl-CoA + 4 Flavin adenine dinucleotide reduced + Octanoyl-CoA (n-C8:0CoA) in the mitochondrion. Beta Oxidation of Long Chain Fatty Acid (EC 1.3.99.3), encoded by ACADS or ACADM. PMID 9819701. TV Other enzymes: 1.3.3.6, 4.2.1.74, 4.2.1.17, 1.1.1.35, 1.1.1.211 1 round of beta ox of branched chain FA from peroxisome NJ
- Nicotinamide adenine dinucleotide phosphate + Palmitoyl-CoA (n-C16:0CoA) ⇌ H+ + Nicotinamide adenine dinucleotide phosphate - reduced + Trans-Hexadec-2-enoyl-CoA in the mitochondrion. Trans-Hexadec-2-Enoyl Coenzyme A Reductase (EC 1.1.1.72), encoded by PECR or MECR. PMID 11716357, 6753936, 6815419, 8916913, 9693960.
- 4 H2O + 4 Nicotinamide adenine dinucleotide + 4 Coenzyme A + 3 Flavin adenine dinucleotide oxidized + Trans-Hexadec-2-enoyl-CoA → 4 H+ + 4 Nicotinamide adenine dinucleotide - reduced + 4 Acetyl-CoA + 3 Flavin adenine dinucleotide reduced + Octanoyl-CoA (n-C8:0CoA) in the mitochondrion. Beta Oxidation Fatty Acid (EC 1.3.99.3), encoded by ACADM or ACADS. PMID 2565344. by extension from even chain lumped FAO - should double-check stoich in future NJ
- Palmitoyl-CoA (n-C16:0CoA) + Ubiquinone-10 → Trans-Hexadec-2-enoyl-CoA + Ubiquinol-10 in the mitochondrion. Palmitoyl Coenzyme A:Oxygen 2-Oxidoreductase (EC 5.3.1.6), encoded by ACADVL or ACOX3 or ACADL or ACADM or ACOX1. PMID 14690456, 14988808, 15234337, 2843500.
- H2O + Nicotinamide adenine dinucleotide + Coenzyme A + Flavin adenine dinucleotide oxidized + Palmitoyl-CoA (n-C16:0CoA) → H+ + Nicotinamide adenine dinucleotide - reduced + Acetyl-CoA + Flavin adenine dinucleotide reduced + Tetradecanoyl-CoA (n-C14:0CoA) in the mitochondrion. Fatty Acid Beta Oxidation (C16->C14), Mitochondrial, encoded by ACADVL and HADHA and HADHB. PMID 11514237. 2,4-dienoyl coA reductase
- H2O + Flavin adenine dinucleotide oxidized + Palmitoyl-CoA (n-C16:0CoA) → Flavin adenine dinucleotide reduced + 3-hydroxyhexadecanoylcoa in the mitochondrion. Fatty Acid Beta Oxidation (C16->C16Oh), Mitochondrial, encoded by ACADVL and HADHA. PMID 18536048, 17458872. peroxisomal acyl coA oxidase reaction.
- 3-hydroxyhexadecanoylcoa [mitochondrion] ⇌ 3-hydroxyhexadecanoylcoa [cytosol]. Transport of 3-Hydroxyhexadecanoylcoa from Mitochondria into the Cytosol, encoded by DBI. PMID 20195903, 20490924. mitochondrial beta oxidation
- Flavin adenine dinucleotide oxidized + Palmitoyl-CoA (n-C16:0CoA) → Flavin adenine dinucleotide reduced + Trans-Hexadec-2-enoyl-CoA in the mitochondrion. Medium-Chain Acyl Coenzyme A Dehydrogenase, encoded by ACADVL or ACADL or ACADM or ACAD9. PMID 16288991, 24714172, 1939466, 15772097. Aromatic l-aminoacid decarboxylase (AADC) deficiency is a neurotransmitter defect leading to a combined deficiency of catecholamines and serotonin. Patients are usually detected in infancy due to developmental delay, hypotonia, and extrapyramidal movements. Diagnosis is based on an abnormal neurotransmitter metabolite profile in CSF and reduced AADC activity in plasma. An elevation of vanillactic acid (VLA) has been described as the only abnormality detected in organic acid analysis (OA) of urine. We report a patient who presented in the neonatal period with lethargy, hypotonia, metabolic acid
- H2O + Nicotinamide adenine dinucleotide + Coenzyme A + Flavin adenine dinucleotide oxidized + Eicosatetranoyl coenzyme A → H+ + Nicotinamide adenine dinucleotide - reduced + Acetyl-CoA + Flavin adenine dinucleotide reduced + Stearidonyl coenzyme A in the mitochondrion. Beta Oxidation Fatty Acid (EC 4.2.1.74), encoded by ACADS or ACADM. PMID 2565344, 3035565. c20:0 -> c18:0 4 step FAO lumped also includes EC 1.1.1.35, 1.1.1.211, 1.3.3.6, 4.2.1.17, 4.2.1.74 NJ
- H2O + Nicotinamide adenine dinucleotide + Coenzyme A + 4,8 dimethylnonanoyl-CoA → H+ + Nicotinamide adenine dinucleotide - reduced + Acetyl-CoA + 2,6 dimethylheptanoyl-CoA in the mitochondrion. Beta Oxidation of Long Chain Fatty Acid (EC 6.2.1.2), encoded by ACADM. PMID 11996015, 7679927, 8274222. fatty acid omega hydroxylation NJ
- H2O + Nicotinamide adenine dinucleotide + Coenzyme A + Flavin adenine dinucleotide oxidized + Dihomo-gamma-linolenyl coenzyme A → H+ + Nicotinamide adenine dinucleotide - reduced + Acetyl-CoA + Flavin adenine dinucleotide reduced + Gamma-linolenoyl-CoA in the mitochondrion. Beta Oxidation of Fatty Acid (EC 4.2.1.74), encoded by ACADS or ACADM. _5 rounds of beta ox, 4 degrees loss of saturation -> only 1 fad oxidized to fadh2 peroxisomal (very long chain FA) c18:4,n-6 -> c8:0, 4 step FAO lumped for 2 rounds  also includes EC 1.1.1.35, 1.1.1.211, 1.3.3.6, 4.2.1.17, 4.2.1.74 NJ
- 2 H2O + 2 Nicotinamide adenine dinucleotide + 2 Coenzyme A + Docosa-4,7,10,13,16-pentaenoyl coenzyme A → 2 H+ + 2 Nicotinamide adenine dinucleotide - reduced + 2 Acetyl-CoA + Gamma-linolenoyl-CoA in the mitochondrion. Beta Oxidation of Fatty Acid (EC 4.2.1.74), encoded by ACADM or ACADS. _1 round beta ox, 1 degree loss of sat -> no fad oxidation peroxisomal (very long chain FA) c20:5,n-3 -> c18:4, n-3 - final '3' in abbreviation indicates omega3 FA 4 step FAO lumped for 2 rounds  also includes EC 1.1.1.35, 1.1.1.211, 1.3.3.6, 4.2.1.17, 4.2.1.74 NJ
- H2O + O2 + Nicotinamide adenine dinucleotide + Coenzyme A + Docosa-4,7,10,13,16-pentaenoyl coenzyme A → H+ + Nicotinamide adenine dinucleotide - reduced + Acetyl-CoA + Hydrogen peroxide + Timnodonyl coenzyme A in the mitochondrion. Beta Oxidation of Long Chain Fatty Acid (EC 4.2.1.74), encoded by ACADS or ACADM. _1 round beta ox peroxisomal (very long chain FA) c22:4,n-6 -> c20:4, n-6 - final '6' in abbreviation indicates omega6 FA 4 step FAO lumped for 2 rounds  also includes EC 1.1.1.35, 1.1.1.211, 1.3.3.6, 4.2.1.17, 4.2.1.74 NJ
- Flavin adenine dinucleotide oxidized + Docosa-4,7,10,13,16-pentaenoyl coenzyme A → Flavin adenine dinucleotide reduced + 2,4,7,10,13,16-Docosahexenoyl Coenzyme A in the mitochondrion. Fatty Acid Beta Oxidation (C22:5->C22:6), Mitochondrial, encoded by ACADVL. PMID 11751554.
- H+ + Nicotinamide adenine dinucleotide phosphate - reduced + 2,4,7,10,13,16-Docosahexenoyl Coenzyme A → Nicotinamide adenine dinucleotide phosphate + 3,7,10,13,16-Docosapentenoyl Coenzyme A in the mitochondrion. Fatty Acid Beta Oxidation (C22:6->C22:5), Mitochondrial, encoded by DECR1. PMID 20195903, 20490924. one cycle of beta oxidation
- 3,7,10,13,16-Docosapentenoyl Coenzyme A → 2,7,10,13,16-Docosapentenoyl Coenzyme A in the mitochondrion. Isomerization (C22:5), Mitochondrial, encoded by ECI1. PMID 20195903, 20490924.
- H2O + Nicotinamide adenine dinucleotide + Coenzyme A + 2,7,10,13,16-Docosapentenoyl Coenzyme A → H+ + Nicotinamide adenine dinucleotide - reduced + Acetyl-CoA + 5,8,11,14-Eicosatetraenoyl Coenzyme A in the mitochondrion. Fatty Acid Beta Oxidation (C22:5->C20:4), Mitochondrial, encoded by HADHA and HADHB. PMID 20195903, 20490924.
- H2O + Nicotinamide adenine dinucleotide + Coenzyme A + Flavin adenine dinucleotide oxidized + 5,8,11,14-Eicosatetraenoyl Coenzyme A → H+ + Nicotinamide adenine dinucleotide - reduced + Acetyl-CoA + Flavin adenine dinucleotide reduced + 3,6,9,12-Octadecatetraenoyl Coenzyme A in the mitochondrion. Fatty Acid Beta Oxidation (C20:4->C18:4), Mitochondrial, encoded by ACADVL and HADHA and HADHB. PMID 20064629. peroxisomal beta oxidation reaction
- 3,6,9,12-Octadecatetraenoyl Coenzyme A → 2,6,9,12-Octadecatetraenoyl Coenzyme A in the mitochondrion. Isomerization of (C18:4), Mitochondrial, encoded by ECI1. PMID 10709653, 11296696, 11330072, 16766224, 3821403.
- H2O + Nicotinamide adenine dinucleotide + Coenzyme A + 2,6,9,12-Octadecatetraenoyl Coenzyme A → H+ + Nicotinamide adenine dinucleotide - reduced + Acetyl-CoA + 4,7,10-Hexadecatrienoyl Coenzyme A in the mitochondrion. Fatty Acid Beta Oxidation (C18:4->C16:3), Mitochondrial, encoded by HADHA and HADHB. PMID 15060085. the enzyme is not yet charecterized at the molecular level.this evidence taken from mouse experiment.
- Flavin adenine dinucleotide oxidized + Cervonyl coenzyme A → Flavin adenine dinucleotide reduced + 2,4,7,10,13,16,19-Docosaheptenoyl Coenzyme A in the mitochondrion. Fatty Acid Beta Oxidation (C22:6->C22:7), Mitochondrial, encoded by ACADVL. PMID 20195903, 20490924, 11356164.
- H+ + Nicotinamide adenine dinucleotide phosphate - reduced + 2,4,7,10,13,16,19-Docosaheptenoyl Coenzyme A → Nicotinamide adenine dinucleotide phosphate + 3,7,10,13,16,19-Docosahexenoyl Coenzyme A in the mitochondrion. Fatty Acid Beta Oxidation (C22:7->C22:6), Mitochondrial, encoded by DECR1. acyl coA dehydrogenase
- 3,7,10,13,16,19-Docosahexenoyl Coenzyme A → 2,7,10,13,16,19-Docosahexenoyl Coenzyme A in the mitochondrion. Isomerization (C22:6), Mitochondrial, encoded by ECI1. PMID 20064629. peroxisomal beta oxidation
- H2O + Nicotinamide adenine dinucleotide + Coenzyme A + 2,7,10,13,16,19-Docosahexenoyl Coenzyme A → H+ + Nicotinamide adenine dinucleotide - reduced + Acetyl-CoA + 5,8,11,14,17-Eicosapentenoyl Coenzyme A in the mitochondrion. Fatty Acid Beta Oxidation (C22:6->C20:5), Mitochondrial, encoded by ACADVL and HADHA and HADHB. PMID 20064629. peroxisomal beta oxidation reaction
- H2O + Nicotinamide adenine dinucleotide + Coenzyme A + Flavin adenine dinucleotide oxidized + 5,8,11,14,17-Eicosapentenoyl Coenzyme A → H+ + Nicotinamide adenine dinucleotide - reduced + Acetyl-CoA + Flavin adenine dinucleotide reduced + 3,6,9,12,15-Octadecapentenoyl Coenzyme A in the mitochondrion. Fatty Acid Beta Oxidation (C20:5->C18:5), Mitochondrial, encoded by ACADVL and HADHA and HADHB. cis-delta3->trans-delta2 isomerase
- 3,6,9,12,15-Octadecapentenoyl Coenzyme A → 2,6,9,12,15-Octadecapentenoyl Coenzyme A in the mitochondrion. Isomerization (C18:5), Mitochondrial, encoded by ECI1. PMID 20195903, 20490924.
- H2O + Nicotinamide adenine dinucleotide + Coenzyme A + 2,6,9,12,15-Octadecapentenoyl Coenzyme A → H+ + Nicotinamide adenine dinucleotide - reduced + Acetyl-CoA + 4,7,10,13-Hexadecatetraenoyl Coenzyme A in the mitochondrion. Fatty Acid Beta Oxidation (C18:5->C16:4), Mitochondrial, encoded by ACADVL and HADHA and HADHB. PMID 9510849. alternatively peroxisomal carnitine O-octanoyltransferase may convert adipoyl coa into adipoyl carnitine and excreted out. Thioesterases and CRAT/CROT show same substrate specificty and similar Vmax and Km values, however author suggested there is no competition as they are expressed differentially in different tissues.
- H2O + 5,8,11,14,17-Eicosapentenoyl Coenzyme A → H+ + Coenzyme A + 5,8,11,14,17-Eicosapentenoic Acid in the mitochondrion. Hydrolysis of 5, 8, 11, 14, 17-Eicosapentenoylcoa to 5, 8, 11, 14, 17-Eicosapentenoic Acid, encoded by ACOT2 or ACOT7 or ACOT8 or ACOT13. PMID 12505311, 14999402, 19710929, 17604218, 16476485, 18288277, 16503871, 10529898, 11330046.
- 5 H2O + 5 Nicotinamide adenine dinucleotide + 5 Coenzyme A + 4 Flavin adenine dinucleotide oxidized + Octadecenoyl-CoA (n-C18:1CoA) → 5 H+ + 5 Nicotinamide adenine dinucleotide - reduced + 5 Acetyl-CoA + 4 Flavin adenine dinucleotide reduced + Octanoyl-CoA (n-C8:0CoA) in the mitochondrion. Beta Oxidation Fatty Acid (EC 1.3.99.3), encoded by ACADM or ACADS. PMID 2565344, 3035565. TV Other enzymes: 1.3.3.6, 4.2.1.74, 4.2.1.17, 1.1.1.35, 1.1.1.211
- Flavin adenine dinucleotide oxidized + Octadecenoyl-CoA (n-C18:1CoA) → Flavin adenine dinucleotide reduced + Trans,Cis-Octadeca-2,9-Dienoyl Coenzyme A in the mitochondrion. Long-Chain-Acyl Coenzyme A Dehydrogenase (EC 1.3.3.6), encoded by ACADL. PMID 17603022, 1774065, 3597357, 6240978, 7876265.
- H2O + Trans,Cis-Octadeca-2,9-Dienoyl Coenzyme A → (S)-3-Hydroxyoleyleoyl Coenzyme A in the mitochondrion. Long-Chain-Acyl Coenzyme A Dehydrogenase (EC 1.3.3.6), encoded by HADHA and EHHADH and ECHS1. PMID 17603022, 1774065, 3597357, 6240978, 7876265.
- Nicotinamide adenine dinucleotide + (S)-3-Hydroxyoleyleoyl Coenzyme A → H+ + Nicotinamide adenine dinucleotide - reduced + 3-Oxooleoyl Coenzyme A in the mitochondrion. Long-Chain-Acyl Coenzyme A Dehydrogenase (EC 2.3.1.7), encoded by (HSD17B10 and EHHADH and HSD17B4) or (HADH and EHHADH and HSD17B4). PMID 17603022, 6240978, 7876265.

Subsystem: Fatty acid oxidation